688246.3 (emmamglass/ProbioticsAndWomensHealth): Fructose and mannose metabolism
Organism: Hallella multisaccharivorax DSM 17128
10 reactions and 17 genes.
The model file names no subsystems; reactions are grouped by the subsystem or pathway that their identifiers have in BiGG, VMH, KEGG or MetaCyc, so a group may be only a fragment of its pathway.
The model names genes by KEGG entries, such as poc:NCTC13071_02075. These are probably homologs, not this organism's own genes.

1. D-Mannose 6-phosphate 1,6-phosphomutase (rxn32754_c), EC 5.4.2.8
   D-Mannose1-phosphate ⇌ D-mannose-6-phosphate  (cytosol)
   Genes: poc:NCTC13071_02075

2. D-mannose-6-phosphate aldose-ketose-isomerase (rxn32684_c), EC 5.3.1.8
   D-mannose-6-phosphate ⇌ 6-O-phosphonato-beta-D-fructofuranose  (cytosol)
   Genes: pro:HMPREF0669_01751 or sdr:SCD_n01353

3. ATP:D-fructose 6-phosphotransferase (rxn32658_c), EC 2.7.1.1, 2.7.1.4
   D-Fructose + ATP ⇌ ADP + H+ + 6-O-phosphonato-beta-D-fructofuranose  (cytosol)
   Genes: pdt:Prede_1504 or pdt:Prede_0044

4. Diphosphate:Beta-D-Fructose-6-Phosphate 1-Phosphotransferase (rxn15298_c), EC 2.7.1.90
   PPi + 6-O-phosphonato-beta-D-fructofuranose ⇌ Phosphate + H+ + 1,6-di-O-phosphonato-beta-D-fructofuranose  (cytosol)
   Genes: pdt:Prede_1880

5. beta-D-Fructan fructohydrolase (rxn15088_c), EC 3.2.1.80
   Levan + H2O ⇌ D-Fructose  (cytosol)
   Genes: bun:Bun01g_18150 or marf:CJ739_2575 or pdt:Prede_0046

6. Mannose-1-Phosphate Guanylyltransferase (rxn33633_c), EC 2.7.7.13
   GTP + D-Mannose1-phosphate → PPi + GDP-mannose  (cytosol)
   Genes: sdr:SCD_n01353 or ful:C4N20_04100 or poc:NCTC13071_01345 or pdt:Prede_1217 or ppn:Palpr_3049

7. GDP-D-mannose 4,6-dehydratase (rxn38114_c), EC 4.2.1.47
   GDP-mannose → GDP-4-dehydro-D-rhamnose + H2O  (cytosol)
   Genes: pdt:Prede_2125

8. GDP-L-fucose synthase (rxn32399_c), EC 1.1.1.271
   NADPH + H+ + GDP-4-dehydro-D-rhamnose ⇌ GDP-L-fucose + NADP  (cytosol)
   Genes: pje:CRM71_10135

9. D-Allose-6-Phosphate Aldose-Ketose-Isomerase (rxn08113_c), EC 5.3.1.-
   D-Allose 6-phosphate ⇌ Allulose 6-phosphate  (cytosol)
   Genes: pdt:Prede_1739

10. D-Fructose 1-phosphate D-glyceraldehyde-3-phosphate-lyase (rxn38459_c), EC 4.1.2.13
   D-fructose-1-phosphate ⇌ D-Glyceraldehyde + Glycerone-phosphate  (cytosol)
   Genes: poc:NCTC13071_02388

Genes: pdt:Prede_2125, pdt:Prede_1504, pdt:Prede_0044, pro:HMPREF0669_01751, sdr:SCD_n01353, poc:NCTC13071_02075, bun:Bun01g_18150, marf:CJ739_2575, pdt:Prede_0046, ful:C4N20_04100, poc:NCTC13071_01345, pdt:Prede_1217, ppn:Palpr_3049, pje:CRM71_10135, pdt:Prede_1739, poc:NCTC13071_02388, pdt:Prede_1880